One subsystem of yHMPu5000034710_Kluyveromyces_dobzhanskii (Yeast-Species-GEMs, models), a genome-scale metabolic model of The Consensus Genome-Scale Metabolic Model of Yeast: 23 reactions and 18 genes.

1. 2-aceto-2-hydroxybutanoate synthase, EC 2.2.1.6
   2-oxobutanoate + H+ + pyruvate → (S)-2-acetyl-2-hydroxybutanoate + carbon dioxide  (mitochondrion)
   Genes: (ILV6 and ILV2) or ILV2
   KEGG R08648; MetaNetX MNXR95260

2. ketol-acid reductoisomerase (2-aceto-2-hydroxybutanoate), EC 1.1.1.86
   (S)-2-acetyl-2-hydroxybutanoate + H+ + NADPH → (2R,3R)-2,3-dihydroxy-3-methylpentanoate + NADP(+)  (mitochondrion)
   Genes: ILV5
   MetaNetX MNXR100902

3. dihydroxy-acid dehydratase (2,3-dihydroxy-3-methylpentanoate), EC 4.2.1.9
   (2R,3R)-2,3-dihydroxy-3-methylpentanoate → (S)-3-methyl-2-oxopentanoate + H2O  (mitochondrion)
   Genes: ILV3
   KEGG R05070; MetaNetX MNXR97359

4. isoleucine transaminase, EC 2.6.1.42
   2-oxoglutarate + L-isoleucine ⇌ (S)-3-methyl-2-oxopentanoate + L-glutamate  (mitochondrion)
   Genes: BAT1
   KEGG R02199; MetaNetX MNXR96228

5. leucine transaminase, EC 2.6.1.42
   2-oxoglutarate + L-leucine ⇌ 4-methyl-2-oxopentanoate + L-glutamate  (mitochondrion)
   Genes: BAT1
   KEGG R01090; MetaNetX MNXR96229

6. valine transaminase, mitochondiral, EC 2.6.1.42
   2-oxoglutarate + L-valine ⇌ 3-methyl-2-oxobutanoate + L-glutamate  (mitochondrion)
   Genes: BAT1
   KEGG R01214; MetaNetX MNXR96230

7. 3-methyl-2-oxobutanoate hydroxymethyltransferase, EC 2.1.2.11
   3-methyl-2-oxobutanoate + 5,10-methylenetetrahydrofolate + H2O → 2-dehydropantoate + THF  (mitochondrion)
   Genes: ECM31
   KEGG R01226; MetaNetX MNXR101702

8. 2-dehydropantoate 2-reductase, EC 1.1.1.169
   2-dehydropantoate + H+ + NADPH → (R)-pantoate + NADP(+)  (cytoplasm)
   Genes: PAN5
   KEGG R02472; MetaNetX MNXR97779

9. pantothenate synthase, EC 6.3.2.1
   (R)-pantoate + ATP + beta-alanine → (R)-pantothenate + AMP + diphosphate + H+  (cytoplasm)
   Genes: PAN6
   KEGG R02473; MetaNetX MNXR102345

10. pantothenate kinase, EC 2.7.1.33
   (R)-pantothenate + ATP → (R)-4'-phosphopantothenic acid + ADP + H+  (cytoplasm)
   Genes: CAB1
   KEGG R03018; MetaNetX MNXR103050

11. phosphopantothenate-cysteine ligase, EC 6.3.2.5
   (R)-4'-phosphopantothenic acid + CTP + L-cysteine → CMP + diphosphate + H+ + N-[(R)-4-phosphonopantothenoyl]-L-cysteine  (cytoplasm)
   Genes: CAB2
   KEGG R04231; MetaNetX MNXR103119

12. phosphopantothenoylcysteine decarboxylase, EC 4.1.1.36
   H+ + N-[(R)-4-phosphonopantothenoyl]-L-cysteine → carbon dioxide + pantetheine 4'-phosphate  (cytoplasm)
   Genes: (CAB3 and SIS2 and VHS3) or (CAB3 and SIS2) or (CAB3 and VHS3) or CAB3
   KEGG R03269; MetaNetX MNXR103098

13. pantetheine-phosphate adenylyltransferase, EC 2.7.7.3
   ATP + H+ + pantetheine 4'-phosphate → 3'-dephospho-CoA + diphosphate  (cytoplasm)
   Genes: CAB4
   KEGG R03035; MetaNetX MNXR95892

14. 2-oxo-4-methyl-3-carboxypentanoate decarboxylation, EC 2.6.1.42
   (2S)-2-isopropyl-3-oxosuccinate + H+ → 4-methyl-2-oxopentanoate + carbon dioxide  (cytoplasm)
   Genes: BAT2
   KEGG R01652; MetaNetX MNXR102180

15. leucine transaminase, EC 2.6.1.42
   2-oxoglutarate + L-leucine ⇌ 4-methyl-2-oxopentanoate + L-glutamate  (cytoplasm)
   Genes: BAT2
   KEGG R01090; MetaNetX MNXR96229

16. isoleucine transaminase, EC 2.6.1.42
   2-oxoglutarate + L-isoleucine ⇌ (S)-3-methyl-2-oxopentanoate + L-glutamate  (cytoplasm)
   Genes: BAT2
   KEGG R02199; MetaNetX MNXR96228

17. valine transaminase, EC 2.6.1.42
   2-oxoglutarate + L-valine ⇌ 3-methyl-2-oxobutanoate + L-glutamate  (cytoplasm)
   Genes: BAT2
   KEGG R01214; MetaNetX MNXR96230

18. 2-oxo-4-methyl-3-carboxypentanoate decarboxylation, EC 2.6.1.42
   (2S)-2-isopropyl-3-oxosuccinate + H+ → 4-methyl-2-oxopentanoate + carbon dioxide  (mitochondrion)
   Genes: BAT1
   KEGG R01652; MetaNetX MNXR102180

19. acetolactate synthase, EC 2.2.1.6
   H+ + 2 pyruvate → 2-acetyllactic acid + carbon dioxide  (mitochondrion)
   Genes: (ILV6 and ILV2) or ILV2
   KEGG R00006; MetaNetX MNXR106335

20. acetohydroxy acid isomeroreductase, EC 1.1.1.86
   2-acetyllactic acid + H+ + NADPH → (R)-2,3-dihydroxy-3-methylbutanoate + NADP(+)  (mitochondrion)
   Genes: ILV5

21. dihydroxy-acid dehydratase (2,3-dihydroxy-3-methylbutanoate), EC 4.2.1.9
   (R)-2,3-dihydroxy-3-methylbutanoate → 3-methyl-2-oxobutanoate + H2O  (mitochondrion)
   Genes: ILV3
   KEGG R04441; MetaNetX MNXR97358

22. dephospho-CoA kinase, EC 2.7.1.24
   3'-dephospho-CoA + ATP → ADP + coenzyme A + H+  (mitochondrion)
   Genes: CAB5
   KEGG R00130; MetaNetX MNXR97762

23. L-aminoadipate-semialdehyde dehydrogenase (NADPH), EC 1.2.1.31, 1.2.1.95, 2.7.8.7
   ATP + H+ + L-2-aminoadipate + NADPH → AMP + diphosphate + L-allysine + NADP(+)  (cytoplasm)
   Genes: LYS2 and LYS5
   MetaNetX MNXR95156

Genes: ILV6, ILV2, PAN5, BAT2, BAT1, ECM31, ILV5, CAB5, ILV3, LYS2, LYS5, CAB4, CAB1, PAN6, CAB2, CAB3, SIS2, VHS3

Subsystem: Pantothenate and CoA biosynthesis